ISOBILE-BIOSYN in Roseicyclus elongatus
Subsystem of Roseibacterium-elongatum (paromita98/RECONSTRUCTION-OF-GENOME-SCALE-METABOLIC-MODEL), a genome-scale metabolic model of Roseicyclus elongatus. It holds 8 reactions.

- NAD + Lithocholate ⇌ H+ + NADH + 3-Oxo-5beta-cholanate in the cytosol. 3alpha-Hydroxy-5beta-cholanate:NAD+ oxidoreductase (EC 1.1.1.52), no gene assigned. KEGG R04139; MetaNetX MNXR108682.
- NADP + Lithocholate ⇌ H+ + NADPH + 3-Oxo-5beta-cholanate in the cytosol. lithocholate dehydrogenase (EC 1.1.1.392), no gene assigned.
- NAD + Isolithocholate ⇌ H+ + NADH + 3-Oxo-5beta-cholanate in the cytosol. 3beta-hydroxycholanate 3-dehydrogenase (NAD+) forming isoLCA (EC 1.1.1.391), no gene assigned.
- NADP + Isolithocholate ⇌ H+ + NADPH + 3-Oxo-5beta-cholanate in the cytosol. 3beta-hydroxycholanate 3-dehydrogenase (NADP+) forming isoLCA (EC 1.1.1.393), no gene assigned.
- NAD + 3beta,12alpha-dihydroxy-5beta-cholan-24-oate ⇌ H+ + NADH + (5beta,12alpha)-12-hydroxy-3-oxocholan-24-oate in the cytosol. 3beta-hydroxycholanate 3-dehydrogenase (NAD+) forming isoDCA, no gene assigned.
- NADP + Deoxycholate ⇌ H+ + NADPH + (5beta,12alpha)-12-hydroxy-3-oxocholan-24-oate in the cytosol. 3alpha-hydroxycholanate dehydrogenase (NADP+) utilizing DCA (EC 1.1.1.392), no gene assigned.
- NAD + Deoxycholate ⇌ H+ + NADH + (5beta,12alpha)-12-hydroxy-3-oxocholan-24-oate in the cytosol. 3alpha-hydroxycholanate dehydrogenase (NAD+) utilizing DCA (EC 1.1.1.52), no gene assigned.
- NADP + 3beta,12alpha-dihydroxy-5beta-cholan-24-oate ⇌ H+ + NADPH + (5beta,12alpha)-12-hydroxy-3-oxocholan-24-oate in the cytosol. 3beta-hydroxycholanate 3-dehydrogenase (NADP+) forming isoDCA (EC 1.1.1.393), no gene assigned.